conversion (BioSystemsUM/merlinv4_paper): Glycerophospholipid metabolism
Organism: an organism or community that the file does not name
8 reactions and 4 genes.
The model file names no subsystems; reactions are grouped by the subsystem or pathway that their identifiers have in BiGG, VMH, KEGG or MetaCyc, so a group may be only a fragment of its pathway.

1. Cis-hexadec-9-enoyl-[acyl-carrierprotein](n-C16:1)+Glycerol3-phosphate=>1-hexadec-9-enoyl-sn-glycerol3-phosphate+Acylcarrierprotein (G3PAT161), EC 2.3.1.15
   Glycerol 3-phosphate_C3H7O6P + Cis-hexadec-9-enoyl-[acyl-carrier protein] (n-C16:1)_C16H29OSR => Acyl carrier protein_HSR + 1-hexadec-9-enoyl-sn-glycerol 3-phosphate_C19H35O7P  (4)
   Genes: SYNPCC7942_RS10435

2. 1-hexadec-9-enoyl-sn-glycerol3-phosphate+Cis-hexadec-9-enoyl-[acyl-carrierprotein](n-C16:1)=>1,2-dihexadec-9-enoyl-sn-glycerol3-phosphate+Acylcarrierprotein (AGPAT161), EC 2.3.1.51
   1-hexadec-9-enoyl-sn-glycerol 3-phosphate_C19H35O7P + Cis-hexadec-9-enoyl-[acyl-carrier protein] (n-C16:1)_C16H29OSR => 1,2-dihexadec-9-enoyl-sn-glycerol 3-phosphate_C35H63O8P + Acyl carrier protein_HSR  (4)
   Genes: SYNPCC7942_RS07455

3. H2OH2O+1,2-dihexadec-9-enoyl-sn-glycerol3-phosphate=>1,2-Diacyl-sn-glycerol(dihexadec-9-enoyl,n-C16:1)+Phosphate (PAPA161)
   H2O H2O_H2O + 1,2-dihexadec-9-enoyl-sn-glycerol 3-phosphate_C35H63O8P => Phosphate_HO4P + 1,2-Diacyl-sn-glycerol (dihexadec-9-enoyl, n-C16:1)_C35H64O5  (4)
   Genes: SYNPCC7942_RS04020

4. 1,2-Diacyl-sn-glycerol(dihexadec-9-enoyl,n-C16:1)+ATPC10H12N5O13P3=>H++ADPC10H12N5O10P2+1,2-dihexadec-9-enoyl-sn-glycerol3-phosphate (DAGK161)
   ATP C10H12N5O13P3_C10H12N5O13P3 + 1,2-Diacyl-sn-glycerol (dihexadec-9-enoyl, n-C16:1)_C35H64O5 => 1,2-dihexadec-9-enoyl-sn-glycerol 3-phosphate_C35H63O8P + ADP C10H12N5O10P2_C10H12N5O10P2 + H+_H  (4)
   Genes: SYNPCC7942_RS02045

5. Palmitoyl-ACP(n-C16:0ACP)+Glycerol3-phosphate=>1-hexadecanoyl-sn-glycerol3-phosphate+Acylcarrierprotein (G3PAT160), EC 2.3.1.15
   Glycerol 3-phosphate_C3H7O6P + Palmitoyl-ACP (n-C16:0ACP)_C16H31ORS => Acyl carrier protein_HSR + 1-hexadecanoyl-sn-glycerol 3-phosphate_C19H37O7P  (4)
   Genes: SYNPCC7942_RS10435

6. 1-hexadecanoyl-sn-glycerol3-phosphate+Palmitoyl-ACP(n-C16:0ACP)=>1,2-dihexadecanoyl-sn-glycerol3-phosphate+Acylcarrierprotein (AGPAT160), EC 2.3.1.51
   Palmitoyl-ACP (n-C16:0ACP)_C16H31ORS + 1-hexadecanoyl-sn-glycerol 3-phosphate_C19H37O7P => 1,2-dihexadecanoyl-sn-glycerol 3-phosphate_C35H67O8P + Acyl carrier protein_HSR  (4)
   Genes: SYNPCC7942_RS07455

7. H2OH2O+1,2-dihexadecanoyl-sn-glycerol3-phosphate=>1,2-Diacyl-sn-glycerol(dihexadecanoyl,n-C16:0)+Phosphate (PAPA160), EC 3.1.3.4
   H2O H2O_H2O + 1,2-dihexadecanoyl-sn-glycerol 3-phosphate_C35H67O8P => Phosphate_HO4P + 1,2-Diacyl-sn-glycerol (dihexadecanoyl, n-C16:0)_C35H68O5  (4)
   Genes: SYNPCC7942_RS04020

8. 1,2-Diacyl-sn-glycerol(dihexadecanoyl,n-C16:0)+ATPC10H12N5O13P3=>H++1,2-dihexadecanoyl-sn-glycerol3-phosphate+ADPC10H12N5O10P2 (DAGK160), EC 2.7.1.107
   ATP C10H12N5O13P3_C10H12N5O13P3 + 1,2-Diacyl-sn-glycerol (dihexadecanoyl, n-C16:0)_C35H68O5 => 1,2-dihexadecanoyl-sn-glycerol 3-phosphate_C35H67O8P + ADP C10H12N5O10P2_C10H12N5O10P2 + H+_H  (4)
   Genes: SYNPCC7942_RS02045